AGORA 1.03 Collinsella stercoris DSM 13279: Valine, leucine, and isoleucine metabolism
Organism: Collinsella stercoris DSM 13279
4 reactions and 1 gene.

- 2-Oxoglutarate + L-isoleucine ⇌ 3-methyl-2-oxopentanoate + L-glutamate(1-) in the cytosol. Isoleucine Transaminase (EC 2.6.1.42), encoded by 445975.6.peg.677.
- 2-Oxoglutarate + L-leucine ⇌ 4-methyl-2-oxopentanoate + L-glutamate(1-) in the cytosol. Leucine Transaminase (EC 2.6.1.42, 2.6.1.6, 2.6.1.67), encoded by 445975.6.peg.677.
- 2-Oxoglutarate + L-valine ⇌ 3-methyl-2-oxobutanoate + L-glutamate(1-) in the cytosol. Valine Transaminase (EC 2.6.1.42, 2.6.1.6), encoded by 445975.6.peg.677.
- 3-Carboxy-4-methyl-2-oxopentanoate + H+ → 4-methyl-2-oxopentanoate + CO2 in the cytosol. 2-Oxo-4-methyl-3-carboxypentanoate decarboxylation (EC 1.1.1.85), no gene assigned.